Cardiolipin Biosynthesis CL(20:2(11Z,14Z)/18:0/14:0/14:0) (SMP0318349, PW324017)

Organism: Mus musculus
Category: Metabolite Pathway / Metabolic
Propagated by homology from PW239897

Summary:
Cardiolipin (CL) is an important component of the inner mitochondrial membrane where it constitutes about 20% of the total lipid composition. It is essential for the optimal function of numerous enzymes that are involved in mitochondrial energy metabolism (Wikipedia). Cardiolipin biosynthesis occurs mainly in the mitochondria, but there also exists an alternative synthesis route for CDP-diacylglycerol that takes place in the endoplasmic reticulum. This second route may supplement this pathway. All membrane-localized enzymes are coloured dark green in the image. First, dihydroxyacetone phosphate (or glycerone phosphate) from glycolysis is used by the cytosolic enzyme glycerol-3-phosphate dehydrogenase [NAD(+)] to synthesize sn-glycerol 3-phosphate. Second, the mitochondrial outer membrane enzyme glycerol-3-phosphate acyltransferase esterifies an acyl-group to the sn-1 position of sn-glycerol 3-phosphate to form 1-acyl-sn-glycerol 3-phosphate (lysophosphatidic acid or LPA). Third, the enzyme 1-acyl-sn-glycerol-3-phosphate acyltransferase converts LPA into phosphatidic acid (PA or 1,2-diacyl-sn-glycerol 3-phosphate) by esterifying an acyl-group to the sn-2 position of the glycerol backbone. PA is then transferred to the inner mitochondrial membrane to continue cardiolipin synthesis. Fourth, magnesium-dependent phosphatidate cytidylyltransferase catalyzes the conversion of PA into CDP-diacylglycerol. Fifth, CDP-diacylglycerol--glycerol-3-phosphate 3-phosphatidyltransferase synthesizes phosphatidylglycerophosphate (PGP). Sixth, phosphatidylglycerophosphatase and protein-tyrosine phosphatase dephosphorylates PGP to form phosphatidylglycerol (PG). Last, cardiolipin synthase catalyzes the synthesis of cardiolipin by transferring a phosphatidyl group from a second CDP-diacylglycerol to PG. It requires a divalent metal cation cofactor.

Reactions among these elements:
1. Dihydroxyacetone phosphate + NADH => Glycerol 3-phosphate + NAD; enzyme: Glycerol-3-phosphate dehydrogenase [NAD(+)], cytoplasmic (Gpd1)
2. Eicosadienoyl-CoA + Glycerol 3-phosphate => Coenzyme A + LysoPA(20:2(11Z,14Z)/0:0); enzyme: Glycerol-3-phosphate acyltransferase (Gpam)

Proteins:
Glycerol-3-phosphate dehydrogenase [NAD(+)], cytoplasmic (Gpd1, P13707); Glycerol-3-phosphate dehydrogenase [NAD(+)], cytoplasmic (Gpd1, Q5DTS5); 1-Acyl-sn-glycerol-3-phosphate acyltransferase epsilon (Agpat5, Q9D1E8); 1-acyl-sn-glycerol-3-phosphate acyltransferase epsilon (Agpat5, Q8CGN6); Phosphatidate cytidylyltransferase 2 (Cds2, Q99L43); Phosphatidate cytidylyltransferase 2 (Cds2, Q6NSU1); CDP-diacylglycerol--glycerol-3-phosphate 3-phosphatidyltransferase, mitochondrial (Pgs1, Q8BHF7); CDP-diacylglycerol--glycerol-3-phosphate 3-phosphatidyltransferase, mitochondrial (Pgs1, Q8R4R7); Phosphatidylglycerophosphatase and protein-tyrosine phosphatase 1 (Ptpmt1, Q66GT5); Phosphatidylglycerophosphatase and protein-tyrosine phosphatase 1 (Ptpmt1, Q9D622); Glycerol-3-phosphate acyltransferase; Cardiolipin synthase

Genes in the diagram:
Gpam, Crls1

Metabolites:
CDP-DG(14:0/14:0); Coenzyme A; Cytidine monophosphate; Cytidine triphosphate; Dihydroxyacetone phosphate; Eicosadienoyl-CoA; Glycerol 3-phosphate; Hydrogen Ion; LysoPA(20:2(11Z,14Z)/0:0); NAD; NADH; PA(20:2(11Z,14Z)/18:0); PG(16:0/16:0); Phosphate; Pyrophosphate; Stearoyl-CoA; Water

References:
PMID 3027100, PMID 3755721, PMID 3015943, PMID 1721057, PMID 16682971, PMID 16141072